Vitamin E metabolism in Homo sapiens (part 1 of 3)
Subsystem of ecModel_batch (SysBioChalmers/EnzymeConstrained_humanModels), a genome-scale metabolic model of Homo sapiens. It holds 314 reactions and 27 genes.

reaction | equation | compartment | EC | gene rule | PMID
HMR_6447 | 13-carboxy-gamma-tocotrienol + ATP + CoA + 3 H+ + H2O + NAD+ + O2 → 11-carboxy-gamma-tocotrienol + AMP + H2O2 + NADH + PPi + propanoyl-CoA | mitochondria | - | - | -
(arm) | 11-carboxy-gamma-tocotrienol + ATP + CoA + H+ + H2O + NAD+ + O2 → pmet_HMR_6448 | mitochondria | - | ACAA1 or HSD17B10 or HADHA or ACOX3 or ACOT7 or ACOT8 or DECR1 or ECHS1 or SLC27A1 or HSD17B4 or HADHB or HADH or SLC27A2 or SLC27A3 or AASDH or ACOX1 or ACSF2 or SLC27A4 or ACAA2 or ECI1 or ACSF3 or ECI2 or AMACR or DECR2 | -
(No1) | 1.8769e-05 prot_P09110 [extracellular] + pmet_HMR_6448 [mitochondria] → 9-carboxy-gamma-tocotrienol [mitochondria] + acetyl-CoA [mitochondria] + AMP [mitochondria] + H2O2 [mitochondria] + NADH [mitochondria] + PPi [mitochondria] | several | - | ACAA1 | -
(arm) | 9-carboxy-gamma-tocotrienol + ATP + CoA + 3 H+ + H2O + NAD+ + O2 → pmet_HMR_6450 | mitochondria | - | ACAA1 or HSD17B10 or HADHA or ACOX3 or ACOT7 or ACOT8 or ECHS1 or SLC27A1 or HSD17B4 or HADHB or HADH or SLC27A2 or SLC27A3 or AASDH or ACOX1 or ACSF2 or SLC27A4 or ACAA2 or ACSF3 or AMACR | -
(No1) | 1.8769e-05 prot_P09110 [extracellular] + pmet_HMR_6450 [mitochondria] → 7-carboxy-gamma-tocotrienol [mitochondria] + AMP [mitochondria] + H2O2 [mitochondria] + NADH [mitochondria] + PPi [mitochondria] + propanoyl-CoA [mitochondria] | several | - | ACAA1 | -
(arm) | 7-carboxy-gamma-tocotrienol + ATP + CoA + 3 H+ + H2O + NAD+ + O2 → pmet_HMR_6451 | mitochondria | - | ACAA1 or HSD17B10 or HADHA or ACOX3 or ACOT7 or ACOT8 or DECR1 or ECHS1 or SLC27A1 or HSD17B4 or HADHB or HADH or SLC27A2 or SLC27A3 or AASDH or ACOX1 or ACSF2 or SLC27A4 or ACAA2 or ECI1 or ACSF3 or ECI2 or AMACR or DECR2 | -
(No1) | 1.8769e-05 prot_P09110 [extracellular] + pmet_HMR_6451 [mitochondria] → 5-carboxy-gamma-chromanol [mitochondria] + acetyl-CoA [mitochondria] + AMP [mitochondria] + H2O2 [mitochondria] + NADH [mitochondria] + PPi [mitochondria] | several | - | ACAA1 | -
(arm) | 5-carboxy-gamma-chromanol + ATP + CoA + H+ + H2O + NAD+ + O2 → pmet_HMR_6453 | mitochondria | - | ACAA1 or HSD17B10 or HADHA or ACOX3 or ACOT7 or ACOT8 or ECHS1 or SLC27A1 or HSD17B4 or HADHB or HADH or SLC27A2 or SLC27A3 or AASDH or ACOX1 or ACSF2 or SLC27A4 or ACAA2 or ACSF3 or AMACR | -
(No1) | 1.8769e-05 prot_P09110 [extracellular] + pmet_HMR_6453 [mitochondria] → AMP [mitochondria] + gamma-carboxyethyl-hydroxychroman [mitochondria] + H2O2 [mitochondria] + NADH [mitochondria] + PPi [mitochondria] + propanoyl-CoA [mitochondria] | several | - | ACAA1 | -
(No2) | 1.5288e-07 prot_Q99714 [extracellular] + pmet_HMR_6453 [mitochondria] → AMP [mitochondria] + gamma-carboxyethyl-hydroxychroman [mitochondria] + H2O2 [mitochondria] + NADH [mitochondria] + PPi [mitochondria] + propanoyl-CoA [mitochondria] | several | - | HSD17B10 | -
(No3) | 2.3837e-06 prot_P40939 [extracellular] + pmet_HMR_6453 [mitochondria] → AMP [mitochondria] + gamma-carboxyethyl-hydroxychroman [mitochondria] + H2O2 [mitochondria] + NADH [mitochondria] + PPi [mitochondria] + propanoyl-CoA [mitochondria] | several | - | HADHA | -
(No4) | 12.8601 prot_O15254 [extracellular] + pmet_HMR_6453 [mitochondria] → AMP [mitochondria] + gamma-carboxyethyl-hydroxychroman [mitochondria] + H2O2 [mitochondria] + NADH [mitochondria] + PPi [mitochondria] + propanoyl-CoA [mitochondria] | several | - | ACOX3 | -
(No5) | 8.4175e-07 prot_O00154 [extracellular] + pmet_HMR_6453 [mitochondria] → AMP [mitochondria] + gamma-carboxyethyl-hydroxychroman [mitochondria] + H2O2 [mitochondria] + NADH [mitochondria] + PPi [mitochondria] + propanoyl-CoA [mitochondria] | several | - | ACOT7 | -
(No6) | 1.5964e-07 prot_O14734 [extracellular] + pmet_HMR_6453 [mitochondria] → AMP [mitochondria] + gamma-carboxyethyl-hydroxychroman [mitochondria] + H2O2 [mitochondria] + NADH [mitochondria] + PPi [mitochondria] + propanoyl-CoA [mitochondria] | several | - | ACOT8 | -
(No7) | 4.9017e-08 prot_P30084 [extracellular] + pmet_HMR_6453 [mitochondria] → AMP [mitochondria] + gamma-carboxyethyl-hydroxychroman [mitochondria] + H2O2 [mitochondria] + NADH [mitochondria] + PPi [mitochondria] + propanoyl-CoA [mitochondria] | several | - | ECHS1 | -
(No8) | 4.6296e-05 prot_Q6PCB7 [extracellular] + pmet_HMR_6453 [mitochondria] → AMP [mitochondria] + gamma-carboxyethyl-hydroxychroman [mitochondria] + H2O2 [mitochondria] + NADH [mitochondria] + PPi [mitochondria] + propanoyl-CoA [mitochondria] | several | - | SLC27A1 | -
(No9) | 1.4172e-06 prot_P51659 [extracellular] + pmet_HMR_6453 [mitochondria] → AMP [mitochondria] + gamma-carboxyethyl-hydroxychroman [mitochondria] + H2O2 [mitochondria] + NADH [mitochondria] + PPi [mitochondria] + propanoyl-CoA [mitochondria] | several | - | HSD17B4 | -
(No10) | 1.8769e-05 prot_P55084 [extracellular] + pmet_HMR_6453 [mitochondria] → AMP [mitochondria] + gamma-carboxyethyl-hydroxychroman [mitochondria] + H2O2 [mitochondria] + NADH [mitochondria] + PPi [mitochondria] + propanoyl-CoA [mitochondria] | several | - | HADHB | -
(No11) | 1.5288e-07 prot_Q16836 [extracellular] + pmet_HMR_6453 [mitochondria] → AMP [mitochondria] + gamma-carboxyethyl-hydroxychroman [mitochondria] + H2O2 [mitochondria] + NADH [mitochondria] + PPi [mitochondria] + propanoyl-CoA [mitochondria] | several | - | HADH | -
(No12) | 0.0095785 prot_O14975 [extracellular] + pmet_HMR_6453 [mitochondria] → AMP [mitochondria] + gamma-carboxyethyl-hydroxychroman [mitochondria] + H2O2 [mitochondria] + NADH [mitochondria] + PPi [mitochondria] + propanoyl-CoA [mitochondria] | several | - | SLC27A2 | -
(No13) | 4.6296e-05 prot_Q5K4L6 [extracellular] + pmet_HMR_6453 [mitochondria] → AMP [mitochondria] + gamma-carboxyethyl-hydroxychroman [mitochondria] + H2O2 [mitochondria] + NADH [mitochondria] + PPi [mitochondria] + propanoyl-CoA [mitochondria] | several | - | SLC27A3 | -
(No14) | 4.6296e-05 prot_Q4L235 [extracellular] + pmet_HMR_6453 [mitochondria] → AMP [mitochondria] + gamma-carboxyethyl-hydroxychroman [mitochondria] + H2O2 [mitochondria] + NADH [mitochondria] + PPi [mitochondria] + propanoyl-CoA [mitochondria] | several | - | AASDH | -
(No15) | 12.8601 prot_Q15067 [extracellular] + pmet_HMR_6453 [mitochondria] → AMP [mitochondria] + gamma-carboxyethyl-hydroxychroman [mitochondria] + H2O2 [mitochondria] + NADH [mitochondria] + PPi [mitochondria] + propanoyl-CoA [mitochondria] | several | - | ACOX1 | -
(No16) | 4.6296e-05 prot_Q96CM8 [extracellular] + pmet_HMR_6453 [mitochondria] → AMP [mitochondria] + gamma-carboxyethyl-hydroxychroman [mitochondria] + H2O2 [mitochondria] + NADH [mitochondria] + PPi [mitochondria] + propanoyl-CoA [mitochondria] | several | - | ACSF2 | -
(No17) | 4.6296e-05 prot_Q6P1M0 [extracellular] + pmet_HMR_6453 [mitochondria] → AMP [mitochondria] + gamma-carboxyethyl-hydroxychroman [mitochondria] + H2O2 [mitochondria] + NADH [mitochondria] + PPi [mitochondria] + propanoyl-CoA [mitochondria] | several | - | SLC27A4 | -
(No18) | 1.8769e-05 prot_P42765 [extracellular] + pmet_HMR_6453 [mitochondria] → AMP [mitochondria] + gamma-carboxyethyl-hydroxychroman [mitochondria] + H2O2 [mitochondria] + NADH [mitochondria] + PPi [mitochondria] + propanoyl-CoA [mitochondria] | several | - | ACAA2 | -
(No19) | 4.6296e-05 prot_Q4G176 [extracellular] + pmet_HMR_6453 [mitochondria] → AMP [mitochondria] + gamma-carboxyethyl-hydroxychroman [mitochondria] + H2O2 [mitochondria] + NADH [mitochondria] + PPi [mitochondria] + propanoyl-CoA [mitochondria] | several | - | ACSF3 | -
(No20) | 4.5612e-06 prot_Q9UHK6 [extracellular] + pmet_HMR_6453 [mitochondria] → AMP [mitochondria] + gamma-carboxyethyl-hydroxychroman [mitochondria] + H2O2 [mitochondria] + NADH [mitochondria] + PPi [mitochondria] + propanoyl-CoA [mitochondria] | several | - | AMACR | -
(No2) | 1.5288e-07 prot_Q99714 [extracellular] + pmet_HMR_6451 [mitochondria] → 5-carboxy-gamma-chromanol [mitochondria] + acetyl-CoA [mitochondria] + AMP [mitochondria] + H2O2 [mitochondria] + NADH [mitochondria] + PPi [mitochondria] | several | - | HSD17B10 | -
(No3) | 2.3837e-06 prot_P40939 [extracellular] + pmet_HMR_6451 [mitochondria] → 5-carboxy-gamma-chromanol [mitochondria] + acetyl-CoA [mitochondria] + AMP [mitochondria] + H2O2 [mitochondria] + NADH [mitochondria] + PPi [mitochondria] | several | - | HADHA | -
(No4) | 12.8601 prot_O15254 [extracellular] + pmet_HMR_6451 [mitochondria] → 5-carboxy-gamma-chromanol [mitochondria] + acetyl-CoA [mitochondria] + AMP [mitochondria] + H2O2 [mitochondria] + NADH [mitochondria] + PPi [mitochondria] | several | - | ACOX3 | -
(No5) | 8.4175e-07 prot_O00154 [extracellular] + pmet_HMR_6451 [mitochondria] → 5-carboxy-gamma-chromanol [mitochondria] + acetyl-CoA [mitochondria] + AMP [mitochondria] + H2O2 [mitochondria] + NADH [mitochondria] + PPi [mitochondria] | several | - | ACOT7 | -
(No6) | 1.5964e-07 prot_O14734 [extracellular] + pmet_HMR_6451 [mitochondria] → 5-carboxy-gamma-chromanol [mitochondria] + acetyl-CoA [mitochondria] + AMP [mitochondria] + H2O2 [mitochondria] + NADH [mitochondria] + PPi [mitochondria] | several | - | ACOT8 | -
(No7) | 6.4094e-05 prot_Q16698 [extracellular] + pmet_HMR_6451 [mitochondria] → 5-carboxy-gamma-chromanol [mitochondria] + acetyl-CoA [mitochondria] + AMP [mitochondria] + H2O2 [mitochondria] + NADH [mitochondria] + PPi [mitochondria] | several | - | DECR1 | -
(No8) | 4.9017e-08 prot_P30084 [extracellular] + pmet_HMR_6451 [mitochondria] → 5-carboxy-gamma-chromanol [mitochondria] + acetyl-CoA [mitochondria] + AMP [mitochondria] + H2O2 [mitochondria] + NADH [mitochondria] + PPi [mitochondria] | several | - | ECHS1 | -
(No9) | 4.6296e-05 prot_Q6PCB7 [extracellular] + pmet_HMR_6451 [mitochondria] → 5-carboxy-gamma-chromanol [mitochondria] + acetyl-CoA [mitochondria] + AMP [mitochondria] + H2O2 [mitochondria] + NADH [mitochondria] + PPi [mitochondria] | several | - | SLC27A1 | -
(No10) | 1.4172e-06 prot_P51659 [extracellular] + pmet_HMR_6451 [mitochondria] → 5-carboxy-gamma-chromanol [mitochondria] + acetyl-CoA [mitochondria] + AMP [mitochondria] + H2O2 [mitochondria] + NADH [mitochondria] + PPi [mitochondria] | several | - | HSD17B4 | -
(No11) | 1.8769e-05 prot_P55084 [extracellular] + pmet_HMR_6451 [mitochondria] → 5-carboxy-gamma-chromanol [mitochondria] + acetyl-CoA [mitochondria] + AMP [mitochondria] + H2O2 [mitochondria] + NADH [mitochondria] + PPi [mitochondria] | several | - | HADHB | -
(No12) | 1.5288e-07 prot_Q16836 [extracellular] + pmet_HMR_6451 [mitochondria] → 5-carboxy-gamma-chromanol [mitochondria] + acetyl-CoA [mitochondria] + AMP [mitochondria] + H2O2 [mitochondria] + NADH [mitochondria] + PPi [mitochondria] | several | - | HADH | -
(No13) | 0.0095785 prot_O14975 [extracellular] + pmet_HMR_6451 [mitochondria] → 5-carboxy-gamma-chromanol [mitochondria] + acetyl-CoA [mitochondria] + AMP [mitochondria] + H2O2 [mitochondria] + NADH [mitochondria] + PPi [mitochondria] | several | - | SLC27A2 | -
(No14) | 4.6296e-05 prot_Q5K4L6 [extracellular] + pmet_HMR_6451 [mitochondria] → 5-carboxy-gamma-chromanol [mitochondria] + acetyl-CoA [mitochondria] + AMP [mitochondria] + H2O2 [mitochondria] + NADH [mitochondria] + PPi [mitochondria] | several | - | SLC27A3 | -
(No15) | 4.6296e-05 prot_Q4L235 [extracellular] + pmet_HMR_6451 [mitochondria] → 5-carboxy-gamma-chromanol [mitochondria] + acetyl-CoA [mitochondria] + AMP [mitochondria] + H2O2 [mitochondria] + NADH [mitochondria] + PPi [mitochondria] | several | - | AASDH | -
(No16) | 12.8601 prot_Q15067 [extracellular] + pmet_HMR_6451 [mitochondria] → 5-carboxy-gamma-chromanol [mitochondria] + acetyl-CoA [mitochondria] + AMP [mitochondria] + H2O2 [mitochondria] + NADH [mitochondria] + PPi [mitochondria] | several | - | ACOX1 | -
(No17) | 4.6296e-05 prot_Q96CM8 [extracellular] + pmet_HMR_6451 [mitochondria] → 5-carboxy-gamma-chromanol [mitochondria] + acetyl-CoA [mitochondria] + AMP [mitochondria] + H2O2 [mitochondria] + NADH [mitochondria] + PPi [mitochondria] | several | - | ACSF2 | -
(No18) | 4.6296e-05 prot_Q6P1M0 [extracellular] + pmet_HMR_6451 [mitochondria] → 5-carboxy-gamma-chromanol [mitochondria] + acetyl-CoA [mitochondria] + AMP [mitochondria] + H2O2 [mitochondria] + NADH [mitochondria] + PPi [mitochondria] | several | - | SLC27A4 | -
(No19) | 1.8769e-05 prot_P42765 [extracellular] + pmet_HMR_6451 [mitochondria] → 5-carboxy-gamma-chromanol [mitochondria] + acetyl-CoA [mitochondria] + AMP [mitochondria] + H2O2 [mitochondria] + NADH [mitochondria] + PPi [mitochondria] | several | - | ACAA2 | -
(No20) | 1.0175e-05 prot_P42126 [extracellular] + pmet_HMR_6451 [mitochondria] → 5-carboxy-gamma-chromanol [mitochondria] + acetyl-CoA [mitochondria] + AMP [mitochondria] + H2O2 [mitochondria] + NADH [mitochondria] + PPi [mitochondria] | several | - | ECI1 | -
(No21) | 4.6296e-05 prot_Q4G176 [extracellular] + pmet_HMR_6451 [mitochondria] → 5-carboxy-gamma-chromanol [mitochondria] + acetyl-CoA [mitochondria] + AMP [mitochondria] + H2O2 [mitochondria] + NADH [mitochondria] + PPi [mitochondria] | several | - | ACSF3 | -
(No22) | 1.0175e-05 prot_O75521 [extracellular] + pmet_HMR_6451 [mitochondria] → 5-carboxy-gamma-chromanol [mitochondria] + acetyl-CoA [mitochondria] + AMP [mitochondria] + H2O2 [mitochondria] + NADH [mitochondria] + PPi [mitochondria] | several | - | ECI2 | -
(No23) | 4.5612e-06 prot_Q9UHK6 [extracellular] + pmet_HMR_6451 [mitochondria] → 5-carboxy-gamma-chromanol [mitochondria] + acetyl-CoA [mitochondria] + AMP [mitochondria] + H2O2 [mitochondria] + NADH [mitochondria] + PPi [mitochondria] | several | - | AMACR | -
(No24) | 6.4094e-05 prot_Q9NUI1 [extracellular] + pmet_HMR_6451 [mitochondria] → 5-carboxy-gamma-chromanol [mitochondria] + acetyl-CoA [mitochondria] + AMP [mitochondria] + H2O2 [mitochondria] + NADH [mitochondria] + PPi [mitochondria] | several | - | DECR2 | -
(No2) | 1.5288e-07 prot_Q99714 [extracellular] + pmet_HMR_6450 [mitochondria] → 7-carboxy-gamma-tocotrienol [mitochondria] + AMP [mitochondria] + H2O2 [mitochondria] + NADH [mitochondria] + PPi [mitochondria] + propanoyl-CoA [mitochondria] | several | - | HSD17B10 | -
(No3) | 2.3837e-06 prot_P40939 [extracellular] + pmet_HMR_6450 [mitochondria] → 7-carboxy-gamma-tocotrienol [mitochondria] + AMP [mitochondria] + H2O2 [mitochondria] + NADH [mitochondria] + PPi [mitochondria] + propanoyl-CoA [mitochondria] | several | - | HADHA | -
(No4) | 12.8601 prot_O15254 [extracellular] + pmet_HMR_6450 [mitochondria] → 7-carboxy-gamma-tocotrienol [mitochondria] + AMP [mitochondria] + H2O2 [mitochondria] + NADH [mitochondria] + PPi [mitochondria] + propanoyl-CoA [mitochondria] | several | - | ACOX3 | -
(No5) | 8.4175e-07 prot_O00154 [extracellular] + pmet_HMR_6450 [mitochondria] → 7-carboxy-gamma-tocotrienol [mitochondria] + AMP [mitochondria] + H2O2 [mitochondria] + NADH [mitochondria] + PPi [mitochondria] + propanoyl-CoA [mitochondria] | several | - | ACOT7 | -
(No6) | 1.5964e-07 prot_O14734 [extracellular] + pmet_HMR_6450 [mitochondria] → 7-carboxy-gamma-tocotrienol [mitochondria] + AMP [mitochondria] + H2O2 [mitochondria] + NADH [mitochondria] + PPi [mitochondria] + propanoyl-CoA [mitochondria] | several | - | ACOT8 | -
(No7) | 4.9017e-08 prot_P30084 [extracellular] + pmet_HMR_6450 [mitochondria] → 7-carboxy-gamma-tocotrienol [mitochondria] + AMP [mitochondria] + H2O2 [mitochondria] + NADH [mitochondria] + PPi [mitochondria] + propanoyl-CoA [mitochondria] | several | - | ECHS1 | -
(No8) | 4.6296e-05 prot_Q6PCB7 [extracellular] + pmet_HMR_6450 [mitochondria] → 7-carboxy-gamma-tocotrienol [mitochondria] + AMP [mitochondria] + H2O2 [mitochondria] + NADH [mitochondria] + PPi [mitochondria] + propanoyl-CoA [mitochondria] | several | - | SLC27A1 | -
(No9) | 1.4172e-06 prot_P51659 [extracellular] + pmet_HMR_6450 [mitochondria] → 7-carboxy-gamma-tocotrienol [mitochondria] + AMP [mitochondria] + H2O2 [mitochondria] + NADH [mitochondria] + PPi [mitochondria] + propanoyl-CoA [mitochondria] | several | - | HSD17B4 | -
(No10) | 1.8769e-05 prot_P55084 [extracellular] + pmet_HMR_6450 [mitochondria] → 7-carboxy-gamma-tocotrienol [mitochondria] + AMP [mitochondria] + H2O2 [mitochondria] + NADH [mitochondria] + PPi [mitochondria] + propanoyl-CoA [mitochondria] | several | - | HADHB | -
(No11) | 1.5288e-07 prot_Q16836 [extracellular] + pmet_HMR_6450 [mitochondria] → 7-carboxy-gamma-tocotrienol [mitochondria] + AMP [mitochondria] + H2O2 [mitochondria] + NADH [mitochondria] + PPi [mitochondria] + propanoyl-CoA [mitochondria] | several | - | HADH | -
(No12) | 0.0095785 prot_O14975 [extracellular] + pmet_HMR_6450 [mitochondria] → 7-carboxy-gamma-tocotrienol [mitochondria] + AMP [mitochondria] + H2O2 [mitochondria] + NADH [mitochondria] + PPi [mitochondria] + propanoyl-CoA [mitochondria] | several | - | SLC27A2 | -
(No13) | 4.6296e-05 prot_Q5K4L6 [extracellular] + pmet_HMR_6450 [mitochondria] → 7-carboxy-gamma-tocotrienol [mitochondria] + AMP [mitochondria] + H2O2 [mitochondria] + NADH [mitochondria] + PPi [mitochondria] + propanoyl-CoA [mitochondria] | several | - | SLC27A3 | -
(No14) | 4.6296e-05 prot_Q4L235 [extracellular] + pmet_HMR_6450 [mitochondria] → 7-carboxy-gamma-tocotrienol [mitochondria] + AMP [mitochondria] + H2O2 [mitochondria] + NADH [mitochondria] + PPi [mitochondria] + propanoyl-CoA [mitochondria] | several | - | AASDH | -
(No15) | 12.8601 prot_Q15067 [extracellular] + pmet_HMR_6450 [mitochondria] → 7-carboxy-gamma-tocotrienol [mitochondria] + AMP [mitochondria] + H2O2 [mitochondria] + NADH [mitochondria] + PPi [mitochondria] + propanoyl-CoA [mitochondria] | several | - | ACOX1 | -
(No16) | 4.6296e-05 prot_Q96CM8 [extracellular] + pmet_HMR_6450 [mitochondria] → 7-carboxy-gamma-tocotrienol [mitochondria] + AMP [mitochondria] + H2O2 [mitochondria] + NADH [mitochondria] + PPi [mitochondria] + propanoyl-CoA [mitochondria] | several | - | ACSF2 | -
(No17) | 4.6296e-05 prot_Q6P1M0 [extracellular] + pmet_HMR_6450 [mitochondria] → 7-carboxy-gamma-tocotrienol [mitochondria] + AMP [mitochondria] + H2O2 [mitochondria] + NADH [mitochondria] + PPi [mitochondria] + propanoyl-CoA [mitochondria] | several | - | SLC27A4 | -
(No18) | 1.8769e-05 prot_P42765 [extracellular] + pmet_HMR_6450 [mitochondria] → 7-carboxy-gamma-tocotrienol [mitochondria] + AMP [mitochondria] + H2O2 [mitochondria] + NADH [mitochondria] + PPi [mitochondria] + propanoyl-CoA [mitochondria] | several | - | ACAA2 | -
(No19) | 4.6296e-05 prot_Q4G176 [extracellular] + pmet_HMR_6450 [mitochondria] → 7-carboxy-gamma-tocotrienol [mitochondria] + AMP [mitochondria] + H2O2 [mitochondria] + NADH [mitochondria] + PPi [mitochondria] + propanoyl-CoA [mitochondria] | several | - | ACSF3 | -
(No20) | 4.5612e-06 prot_Q9UHK6 [extracellular] + pmet_HMR_6450 [mitochondria] → 7-carboxy-gamma-tocotrienol [mitochondria] + AMP [mitochondria] + H2O2 [mitochondria] + NADH [mitochondria] + PPi [mitochondria] + propanoyl-CoA [mitochondria] | several | - | AMACR | -
(No2) | 1.5288e-07 prot_Q99714 [extracellular] + pmet_HMR_6448 [mitochondria] → 9-carboxy-gamma-tocotrienol [mitochondria] + acetyl-CoA [mitochondria] + AMP [mitochondria] + H2O2 [mitochondria] + NADH [mitochondria] + PPi [mitochondria] | several | - | HSD17B10 | -
(No3) | 2.3837e-06 prot_P40939 [extracellular] + pmet_HMR_6448 [mitochondria] → 9-carboxy-gamma-tocotrienol [mitochondria] + acetyl-CoA [mitochondria] + AMP [mitochondria] + H2O2 [mitochondria] + NADH [mitochondria] + PPi [mitochondria] | several | - | HADHA | -
(No4) | 12.8601 prot_O15254 [extracellular] + pmet_HMR_6448 [mitochondria] → 9-carboxy-gamma-tocotrienol [mitochondria] + acetyl-CoA [mitochondria] + AMP [mitochondria] + H2O2 [mitochondria] + NADH [mitochondria] + PPi [mitochondria] | several | - | ACOX3 | -
(No5) | 8.4175e-07 prot_O00154 [extracellular] + pmet_HMR_6448 [mitochondria] → 9-carboxy-gamma-tocotrienol [mitochondria] + acetyl-CoA [mitochondria] + AMP [mitochondria] + H2O2 [mitochondria] + NADH [mitochondria] + PPi [mitochondria] | several | - | ACOT7 | -
(No6) | 1.5964e-07 prot_O14734 [extracellular] + pmet_HMR_6448 [mitochondria] → 9-carboxy-gamma-tocotrienol [mitochondria] + acetyl-CoA [mitochondria] + AMP [mitochondria] + H2O2 [mitochondria] + NADH [mitochondria] + PPi [mitochondria] | several | - | ACOT8 | -
(No7) | 6.4094e-05 prot_Q16698 [extracellular] + pmet_HMR_6448 [mitochondria] → 9-carboxy-gamma-tocotrienol [mitochondria] + acetyl-CoA [mitochondria] + AMP [mitochondria] + H2O2 [mitochondria] + NADH [mitochondria] + PPi [mitochondria] | several | - | DECR1 | -
(No8) | 4.9017e-08 prot_P30084 [extracellular] + pmet_HMR_6448 [mitochondria] → 9-carboxy-gamma-tocotrienol [mitochondria] + acetyl-CoA [mitochondria] + AMP [mitochondria] + H2O2 [mitochondria] + NADH [mitochondria] + PPi [mitochondria] | several | - | ECHS1 | -
(No9) | 4.6296e-05 prot_Q6PCB7 [extracellular] + pmet_HMR_6448 [mitochondria] → 9-carboxy-gamma-tocotrienol [mitochondria] + acetyl-CoA [mitochondria] + AMP [mitochondria] + H2O2 [mitochondria] + NADH [mitochondria] + PPi [mitochondria] | several | - | SLC27A1 | -
(No10) | 1.4172e-06 prot_P51659 [extracellular] + pmet_HMR_6448 [mitochondria] → 9-carboxy-gamma-tocotrienol [mitochondria] + acetyl-CoA [mitochondria] + AMP [mitochondria] + H2O2 [mitochondria] + NADH [mitochondria] + PPi [mitochondria] | several | - | HSD17B4 | -
(No11) | 1.8769e-05 prot_P55084 [extracellular] + pmet_HMR_6448 [mitochondria] → 9-carboxy-gamma-tocotrienol [mitochondria] + acetyl-CoA [mitochondria] + AMP [mitochondria] + H2O2 [mitochondria] + NADH [mitochondria] + PPi [mitochondria] | several | - | HADHB | -
(No12) | 1.5288e-07 prot_Q16836 [extracellular] + pmet_HMR_6448 [mitochondria] → 9-carboxy-gamma-tocotrienol [mitochondria] + acetyl-CoA [mitochondria] + AMP [mitochondria] + H2O2 [mitochondria] + NADH [mitochondria] + PPi [mitochondria] | several | - | HADH | -
(No13) | 0.0095785 prot_O14975 [extracellular] + pmet_HMR_6448 [mitochondria] → 9-carboxy-gamma-tocotrienol [mitochondria] + acetyl-CoA [mitochondria] + AMP [mitochondria] + H2O2 [mitochondria] + NADH [mitochondria] + PPi [mitochondria] | several | - | SLC27A2 | -
(No14) | 4.6296e-05 prot_Q5K4L6 [extracellular] + pmet_HMR_6448 [mitochondria] → 9-carboxy-gamma-tocotrienol [mitochondria] + acetyl-CoA [mitochondria] + AMP [mitochondria] + H2O2 [mitochondria] + NADH [mitochondria] + PPi [mitochondria] | several | - | SLC27A3 | -
(No15) | 4.6296e-05 prot_Q4L235 [extracellular] + pmet_HMR_6448 [mitochondria] → 9-carboxy-gamma-tocotrienol [mitochondria] + acetyl-CoA [mitochondria] + AMP [mitochondria] + H2O2 [mitochondria] + NADH [mitochondria] + PPi [mitochondria] | several | - | AASDH | -
(No16) | 12.8601 prot_Q15067 [extracellular] + pmet_HMR_6448 [mitochondria] → 9-carboxy-gamma-tocotrienol [mitochondria] + acetyl-CoA [mitochondria] + AMP [mitochondria] + H2O2 [mitochondria] + NADH [mitochondria] + PPi [mitochondria] | several | - | ACOX1 | -
(No17) | 4.6296e-05 prot_Q96CM8 [extracellular] + pmet_HMR_6448 [mitochondria] → 9-carboxy-gamma-tocotrienol [mitochondria] + acetyl-CoA [mitochondria] + AMP [mitochondria] + H2O2 [mitochondria] + NADH [mitochondria] + PPi [mitochondria] | several | - | ACSF2 | -
(No18) | 4.6296e-05 prot_Q6P1M0 [extracellular] + pmet_HMR_6448 [mitochondria] → 9-carboxy-gamma-tocotrienol [mitochondria] + acetyl-CoA [mitochondria] + AMP [mitochondria] + H2O2 [mitochondria] + NADH [mitochondria] + PPi [mitochondria] | several | - | SLC27A4 | -
(No19) | 1.8769e-05 prot_P42765 [extracellular] + pmet_HMR_6448 [mitochondria] → 9-carboxy-gamma-tocotrienol [mitochondria] + acetyl-CoA [mitochondria] + AMP [mitochondria] + H2O2 [mitochondria] + NADH [mitochondria] + PPi [mitochondria] | several | - | ACAA2 | -
(No20) | 1.0175e-05 prot_P42126 [extracellular] + pmet_HMR_6448 [mitochondria] → 9-carboxy-gamma-tocotrienol [mitochondria] + acetyl-CoA [mitochondria] + AMP [mitochondria] + H2O2 [mitochondria] + NADH [mitochondria] + PPi [mitochondria] | several | - | ECI1 | -
(No21) | 4.6296e-05 prot_Q4G176 [extracellular] + pmet_HMR_6448 [mitochondria] → 9-carboxy-gamma-tocotrienol [mitochondria] + acetyl-CoA [mitochondria] + AMP [mitochondria] + H2O2 [mitochondria] + NADH [mitochondria] + PPi [mitochondria] | several | - | ACSF3 | -
(No22) | 1.0175e-05 prot_O75521 [extracellular] + pmet_HMR_6448 [mitochondria] → 9-carboxy-gamma-tocotrienol [mitochondria] + acetyl-CoA [mitochondria] + AMP [mitochondria] + H2O2 [mitochondria] + NADH [mitochondria] + PPi [mitochondria] | several | - | ECI2 | -
(No23) | 4.5612e-06 prot_Q9UHK6 [extracellular] + pmet_HMR_6448 [mitochondria] → 9-carboxy-gamma-tocotrienol [mitochondria] + acetyl-CoA [mitochondria] + AMP [mitochondria] + H2O2 [mitochondria] + NADH [mitochondria] + PPi [mitochondria] | several | - | AMACR | -
(No24) | 6.4094e-05 prot_Q9NUI1 [extracellular] + pmet_HMR_6448 [mitochondria] → 9-carboxy-gamma-tocotrienol [mitochondria] + acetyl-CoA [mitochondria] + AMP [mitochondria] + H2O2 [mitochondria] + NADH [mitochondria] + PPi [mitochondria] | several | - | DECR2 | -
HMR_6470 | 13-carboxy-gamma-tocopherol + ATP + CoA + H+ + H2O + NAD+ + O2 → 11-carboxy-gamma-chromanol + AMP + H2O2 + NADH + PPi + propanoyl-CoA | mitochondria | - | - | -
(arm) | 11-carboxy-gamma-chromanol + ATP + CoA + H+ + H2O + NAD+ + O2 → pmet_HMR_6471 | mitochondria | - | ACAA1 or HSD17B10 or HADHA or ACOX3 or ACOT7 or ACOT8 or ECHS1 or SLC27A1 or HSD17B4 or HADHB or HADH or SLC27A2 or SLC27A3 or AASDH or ACOX1 or ACSF2 or SLC27A4 or ACAA2 or ACSF3 or AMACR | -
(No1) | 1.8769e-05 prot_P09110 [extracellular] + pmet_HMR_6471 [mitochondria] → 9-carboxy-gamma-chromanol [mitochondria] + acetyl-CoA [mitochondria] + AMP [mitochondria] + H2O2 [mitochondria] + NADH [mitochondria] + PPi [mitochondria] | several | - | ACAA1 | -
(arm) | 9-carboxy-gamma-chromanol + ATP + CoA + H+ + H2O + NAD+ + O2 → pmet_HMR_6472 | mitochondria | - | ACAA1 or HSD17B10 or HADHA or ACOX3 or ACOT7 or ACOT8 or ECHS1 or SLC27A1 or HSD17B4 or HADHB or HADH or SLC27A2 or SLC27A3 or AASDH or ACOX1 or ACSF2 or SLC27A4 or ACAA2 or ACSF3 or AMACR | -
(No1) | 1.8769e-05 prot_P09110 [extracellular] + pmet_HMR_6472 [mitochondria] → 7-carboxy-gamma-chromanol [mitochondria] + AMP [mitochondria] + H2O2 [mitochondria] + NADH [mitochondria] + PPi [mitochondria] + propanoyl-CoA [mitochondria] | several | - | ACAA1 | -
(arm) | 7-carboxy-gamma-chromanol + ATP + CoA + H+ + H2O + NAD+ + O2 → pmet_HMR_6473 | mitochondria | - | ACAA1 or HSD17B10 or HADHA or ACOX3 or ACOT7 or ACOT8 or ECHS1 or SLC27A1 or HSD17B4 or HADHB or HADH or SLC27A2 or SLC27A3 or AASDH or ACOX1 or ACSF2 or SLC27A4 or ACAA2 or ACSF3 or AMACR | -
(No1) | 1.8769e-05 prot_P09110 [extracellular] + pmet_HMR_6473 [mitochondria] → 5-carboxy-gamma-chromanol [mitochondria] + acetyl-CoA [mitochondria] + AMP [mitochondria] + H2O2 [mitochondria] + NADH [mitochondria] + PPi [mitochondria] | several | - | ACAA1 | -
(No2) | 1.5288e-07 prot_Q99714 [extracellular] + pmet_HMR_6473 [mitochondria] → 5-carboxy-gamma-chromanol [mitochondria] + acetyl-CoA [mitochondria] + AMP [mitochondria] + H2O2 [mitochondria] + NADH [mitochondria] + PPi [mitochondria] | several | - | HSD17B10 | -
(No3) | 2.3837e-06 prot_P40939 [extracellular] + pmet_HMR_6473 [mitochondria] → 5-carboxy-gamma-chromanol [mitochondria] + acetyl-CoA [mitochondria] + AMP [mitochondria] + H2O2 [mitochondria] + NADH [mitochondria] + PPi [mitochondria] | several | - | HADHA | -
(No4) | 12.8601 prot_O15254 [extracellular] + pmet_HMR_6473 [mitochondria] → 5-carboxy-gamma-chromanol [mitochondria] + acetyl-CoA [mitochondria] + AMP [mitochondria] + H2O2 [mitochondria] + NADH [mitochondria] + PPi [mitochondria] | several | - | ACOX3 | -
(No5) | 8.4175e-07 prot_O00154 [extracellular] + pmet_HMR_6473 [mitochondria] → 5-carboxy-gamma-chromanol [mitochondria] + acetyl-CoA [mitochondria] + AMP [mitochondria] + H2O2 [mitochondria] + NADH [mitochondria] + PPi [mitochondria] | several | - | ACOT7 | -